One subsystem of 1118059.3 (emmamglass/ProbioticsAndWomensHealth), a genome-scale metabolic model of Kallipyga massiliensis ph2: 22 reactions and 28 genes.
The model file names no subsystems; reactions are grouped by the subsystem or pathway that their identifiers have in BiGG, VMH, KEGG or MetaCyc, so a group may be only a fragment of its pathway.
Identifiers like abao:BEQ56_00370 are KEGG genes, often of other species, which seem to stand in for this genome's matching genes.

reaction | equation | compartment | EC | gene rule | PMID
2-Phospho-D-glycerate 2,3-phosphomutase | 3-Phosphoglycerate ⇌ 2-Phospho-D-glycerate | cytosol | 5.4.2.1, 5.4.2.11, 5.4.2.12 | abao:BEQ56_00370 | -
14-3-2-protein | 2-Phospho-D-glycerate ⇌ H2O + Phosphoenolpyruvate | cytosol | 4.2.1.11 | cth:Cthe_0143 | -
ATP:pyruvate 2-O-phosphotransferase | ADP + Phosphoenolpyruvate + H+ ⇌ ATP + Pyruvate | cytosol | 2.7.1.40 | spoa:EQM13_04745 or fpa:FPR_25720 | -
pyruvate synthase | 2 Oxidizedferredoxin + CoA + Pyruvate ⇌ 2 Reducedferredoxin + CO2 + Acetyl-CoA + H+ | cytosol | 1.2.7.-, 1.2.7.1 | apr:Apre_1042 or bpro:PMF13cell1_02031 or apr:Apre_1063 | -
(S)-Lactate:NAD+ oxidoreductase | NAD + L-Lactate ⇌ NADH + Pyruvate + H+ | cytosol | 1.1.1.27 | cls:CXIVA_19490 | -
Gtp:Oxaloacetate Carboxy-Lyase (Adding Gtp;Phosphoenolpyruvate-Forming) | Oxaloacetate + GTP ⇌ CO2 + GDP + Phosphoenolpyruvate | cytosol | 4.1.1.32 | tbz:BK011_03200 | -
ATP:oxaloacetate carboxy-lyase (transphosphorylating) | ATP + Oxaloacetate ⇌ ADP + CO2 + Phosphoenolpyruvate | cytosol | 4.1.1.49 | bprl:CL2_18690 | -
ALCOHOL-DEHYDROG-RXN | Ethanol + NAD ⇌ NADH + H+ + Acetaldehyde | cytosol | 1.1.1.1, 1.1.1.71 | ock:EXM22_12425 | -
Aldose 1-epimerase | D-Glucose ⇌ beta-D-Glucose | cytosol | 5.1.3.3 | bss:BSUW23_09465 | -
Glucokinase | ATP + beta-D-Glucose ⇌ ADP + H+ + beta-D-Glucose 6-phosphate | cytosol | 2.7.1.1, 2.7.1.2 | tsg:HLK68_10550 | -
Glucose-6-Phosphate Isomerase | D-glucose-6-phosphate ⇌ beta-D-Glucose 6-phosphate | cytosol | 5.1.3.15, 5.3.1.9 | vei:Veis_4222 or ssch:LH95_08945 or bhan:CGC63_04505 | -
Glucose-6-Phosphate Isomerase | beta-D-Glucose 6-phosphate ⇌ D-fructose-6-phosphate | cytosol | 5.3.1.9 | vei:Veis_4222 or ssch:LH95_08945 or bhan:CGC63_04505 | -
3-PGK | ATP + 3-Phosphoglycerate ⇌ ADP + 1,3-Bisphospho-D-glycerate | cytosol | 2.7.2.3 | dsd:GD606_04755 | -
3-phosphoglyceraldehyde dehydrogenase | NAD + Phosphate + Glyceraldehyde3-phosphate ⇌ 1,3-Bisphospho-D-glycerate + NADH + H+ | cytosol | 1.2.1.12, 1.2.1.59 | ssif:AL483_07610 | -
Itp:Oxaloacetate Carboxy-Lyase (Adding Itp; Phosphoenolpyruvate-Forming) | Oxaloacetate + ITP → CO2 + Phosphoenolpyruvate + IDP | cytosol | 4.1.1.32 | tbz:BK011_03200 | -
Phosphoglucomutase | Glucose-1-phosphate ⇌ D-glucose-6-phosphate | cytosol | 5.4.2.2, 5.4.2.5 | stur:STURON_00823 | -
ATP:alpha-D-glucose 6-phosphotransferase | ATP + ALPHA-D-GLUCOSE ⇌ 6-O-phosphonato-alpha-D-glucopyranose + ADP + H+ | cytosol | 2.7.1.1, 2.7.1.2 | tsg:HLK68_10550 | -
RXN-6182 | 6-O-phosphonato-alpha-D-glucopyranose ⇌ 6-O-phosphonato-beta-D-fructofuranose | cytosol | 5.3.1.9 | vei:Veis_4222 or ssch:LH95_08945 or bhan:CGC63_04505 | -
D-fructose 1,6-diphosphatase | H2O + 1,6-di-O-phosphonato-beta-D-fructofuranose ⇌ Phosphate + 6-O-phosphonato-beta-D-fructofuranose | cytosol | 3.1.3.11 | bprs:CK3_09800 | -
6-phosphofructokinase | ATP + 6-O-phosphonato-beta-D-fructofuranose ⇌ ADP + H+ + 1,6-di-O-phosphonato-beta-D-fructofuranose | cytosol | 2.7.1.11 | bhan:CGC63_04490 or apr:Apre_0676 | -
1,6-Diphosphofructose aldolase | 1,6-di-O-phosphonato-beta-D-fructofuranose ⇌ Glycerone-phosphate + Glyceraldehyde3-phosphate | cytosol | 4.1.2.13 | cct:CC1_13320 or dov:DSCO28_33870 or jeo:JMA_35110 | -
Triosephosphate Isomerase | Glyceraldehyde3-phosphate ⇌ Glycerone-phosphate | cytosol | 5.3.1.1 | apr:Apre_0767 or cazo:G3A45_03250 or bhan:CGC63_04495 | -

Subsystem: Glycolysis / Gluconeogenesis